F_prausnitzii_A2165 (cumbof/muODE): protocatechuate degradation I (meta-cleavage pathway)
Organism: an organism or community that the file does not name
4 reactions and 4 genes.

- H+ + Oxaloacetate → CO2 + Pyruvate in the cytosol. oxaloacetate carboxy-lyase (pyruvate-forming) (EC 4.1.1.112), encoded by CP022479_1_1149 or CP022479_1_2889 or CP022479_1_388 or CP022479_1_692. KEGG R00217; MetaNetX MNXR102097.
- (2R)-2-hydroxy-4-oxopentanedioate ⇌ Pyruvate + Glyoxalate in the cytosol. D-4-Hydroxy-2-oxoglutarate glyoxylate-lyase (EC 4.1.1.112), encoded by CP022479_1_2889 or CP022479_1_388 or CP022479_1_692.
- H+ + enol-Oxaloacetate → CO2 + Pyruvate in the cytosol. 2-Hydroxyethylenedicarboxylate carboxy-lyase (pyruvate-forming) (EC 4.1.1.112), encoded by CP022479_1_2889 or CP022479_1_388 or CP022479_1_692. KEGG R00217; MetaNetX MNXR102097.
- H+ + Methyloxaloacetate → CO2 + 2-Oxobutyrate in the cytosol. methyloxaloacetate carboxy-lyase (2-oxobutanoate-forming) (EC 4.1.1.112), encoded by CP022479_1_2889 or CP022479_1_388 or CP022479_1_692. KEGG R00995; MetaNetX MNXR106780.

Genes: CP022479_1_1149, CP022479_1_2889, CP022479_1_388, CP022479_1_692